A KEGG organism pathway
Organism: Ligilactobacillus salivarius JCM1046 (Prokaryotes > Bacteria > Bacilli > Ligilactobacillus)
Derived from the reference map by orthology, which does not show that the pathway is active here.

Reactions
  L-Aspartate => 4-Phospho-L-aspartate. ATP + L-Aspartate <=> ADP + 4-Phospho-L-aspartate (R00480, EC 2.7.2.4). Catalysed by aspartate kinase: lysC (LSJ_1046c).
  Pyruvate + L-Aspartate 4-semialdehyde => (2S,4S)-4-Hydroxy-2,3,4,5-tetrahydrodipicolinate. L-Aspartate 4-semialdehyde + Pyruvate <=> (2S,4S)-4-Hydroxy-2,3,4,5-tetrahydrodipicolinate + H2O (R10147, EC 4.3.3.7). Catalysed by 4-hydroxy-tetrahydrodipicolinate synthase: dapA (LSJ_0687).
  (2S,4S)-4-Hydroxy-2,3,4,5-tetrahydrodipicolinate => 2,3,4,5-Tetrahydrodipicolinate. 2,3,4,5-Tetrahydrodipicolinate + NAD+ + H2O <=> (2S,4S)-4-Hydroxy-2,3,4,5-tetrahydrodipicolinate + NADH + H+ (R04198, EC 1.17.1.8). Catalysed by 4-hydroxy-tetrahydrodipicolinate reductase: dapB (LSJ_0766).
  (2S,4S)-4-Hydroxy-2,3,4,5-tetrahydrodipicolinate => 2,3,4,5-Tetrahydrodipicolinate. 2,3,4,5-Tetrahydrodipicolinate + NADP+ + H2O <=> (2S,4S)-4-Hydroxy-2,3,4,5-tetrahydrodipicolinate + NADPH + H+ (R04199, EC 1.17.1.8). Catalysed by 4-hydroxy-tetrahydrodipicolinate reductase: dapB.

Other genes on the map
  asd (LSJ_0291c): Aspartate-semialdehyde dehydrogenase [K00133; EC 1.2.1.11]

Compounds on the reference map, across all species
S-Adenosyl-L-methionine; Pyruvate; L-Aspartate; Sulfate; L-Arginine; L-Serine; L-Tyrosine; L-Threonine; Adenylyl sulfate; L-Aspartate 4-semialdehyde; Isonocardicin A; 3-(4-Hydroxyphenyl)pyruvate; Nocardicin E; Nocardicin A; 4-Phospho-L-aspartate; (S)-4-Hydroxymandelate; 4-Hydroxyphenylglyoxylate; 2,3,4,5-Tetrahydrodipicolinate; N-Acetyl-L-2-amino-6-oxopimelate; L-4-Hydroxyphenylglycine; SQ 26180; Nocardicin C; Isonocardicin C; Nocardicin G; (2S,4S)-4-Hydroxy-2,3,4,5-tetrahydrodipicolinate; C20911; C20912; C20913; C20914; C20915; C20916; Tabtoxin; Tabtoxinine-beta-lactam; Isotabtoxin; Tabtoxinine-delta-lactam; N1-Acetyl-tabtoxinine-beta-lactam; Sulfazecin; MM 42842; 3alpha-Hydroxy-3-aminoacylmonobactamic acid

This pathway is Monobactam biosynthesis - Ligilactobacillus salivarius JCM1046.
KEGG pathway lsj00261
Class: Metabolism > Biosynthesis of other secondary metabolites

Monobactams are beta-lactam antibiotics containing a monocyclic beta-lactam nucleus, which is structurally different from penicillin and cephalosporin core structures with another fused ring. This diagram shows biosynthesis of nocardicin A, a naturally occurring monobactam, via the pentapeptide formed by condensation of L-4-hydroxyphenylglycine (L-pHPG), L-arginine and L-serine. Other naturally occurring monobactams are also shown but the biosynthetic pathway is not yet fully characterized. Sulfazecin and other 3-aminomonobactamic acid derivatives are derived from serine or threonine, and tabtoxinine-beta-lactam is a phytotoxin. Aztreonam, a synthetic monobactam originally isolated as SQ 26,180 from Chromobacterium violaceum, is the first clinically used monobactam.

Related pathways
  Alanine, aspartate and glutamate metabolism; Glycine, serine and threonine metabolism; Lysine biosynthesis
